One subsystem of C_symbiosum (DriesClose/Validation-PaRMMoSaHN), a genome-scale metabolic model of an organism or community that the file does not name: 24 reactions and 3 genes.

1. L-Cystine L-Cysteine-lyase (deaminating), EC 4.4.1.1, 4.2.1.15
   H2O + L-Cystine ⇌ Pyruvate + NH3 + Thiocysteine  (cytosol)
   Genes: NOEMGP_01710

2. Selenomethionine methanethiol-lyase (deaminating), EC 4.4.1.11
   H2O + Selenomethionine ⇌ NH3 + 2-Oxobutyrate + Methaneselenol  (cytosol)
   Genes: NOEMGP_01710

3. Selenocystathionine Lysteine-lyase (deaminating), EC 4.4.1.1, 4.2.1.15
   H2O + Selenocystathionine ⇌ NH3 + 2-Oxobutyrate + Selenocysteine  (cytosol)
   Genes: NOEMGP_01710

4. O-Acetylhomoserine succinate-lyase (adding cysteine), EC 2.5.1.48
   Selenocysteine + O-Acetylhomoserine ⇌ H+ + Acetate + Selenocystathionine  (cytosol)
   Genes: NOEMGP_01710

5. O-Acetyl-L-homoserine succinate-lyase (adding cysteine), EC 2.5.1.48
   O-Acetyl-L-homoserine + L-Cysteine ⇌ H+ + Acetate + Cystathionine  (cytosol)
   Genes: NOEMGP_01710

6. L-cystathionine cysteine-lyase (deaminating; 2-oxobutanoate-forming), EC 4.4.1.1, 4.2.1.15
   H2O + Cystathionine → NH3 + 2-Oxobutyrate + L-Cysteine  (cytosol)
   Genes: NOEMGP_01710

7. L-Cysteine hydrogen-sulfide-lyase (deaminating; pyruvate-forming), EC 4.4.1.1, 4.2.1.15
   H2O + L-Cysteine → H+ + Pyruvate + NH3 + H2S  (cytosol)
   Genes: NOEMGP_01710

8. L-serine hydro-lyase (adding hydrogen sulfide, L-cysteine-forming), EC 4.2.1.22, 4.2.1.21
   H+ + L-Serine + H2S ⇌ H2O + L-Cysteine  (cytosol)
   Genes: NOEMGP_05160 or NOEMGP_13155

9. O-Succinyl-L-homoserine succinate-lyase (adding cysteine), EC 2.5.1.48
   H+ + Succinate + Cystathionine ⇌ L-Cysteine + O-Succinyl-L-homoserine  (cytosol)
   Genes: NOEMGP_01710

10. O-Succinyl-L-homoserine succinate-lyase (adding cysteine), EC 2.5.1.48
   L-Cysteine + O-Succinyl-L-homoserine ⇌ H+ + Succinate + (2R)-2-azaniumyl-4-{[(2R)-2-azaniumyl-2-carboxylatoethyl]sulfanyl}butanoate  (cytosol)
   Genes: NOEMGP_01710

11. O4-succinyl-L-homoserine:L-selenocysteine Se-(3-amino-3-carboxypropyl)transferase, EC 2.5.1.48
   Selenocysteine + O-Succinylhomoserine ⇌ H+ + Succinate + Selenocystathionine  (cytosol)
   Genes: NOEMGP_01710

12. O4-succinyl-L-homoserine:hydrogen sulfide S-(3-amino-3-carboxypropyl)transferase, EC 2.5.1.48
   H2S + O-Succinyl-L-homoserine ⇌ Succinate + Homocysteine  (cytosol)
   Genes: NOEMGP_01710

13. L-Serine hydro-lyase (adding homocysteine), EC 4.2.1.22, 4.2.1.21
   L-Serine + Homocysteine ⇌ H2O + Cystathionine  (cytosol)
   Genes: NOEMGP_05160 or NOEMGP_13155

14. Cystathionine L-homocysteine-lyase (deaminating), EC 4.4.1.13, 4.4.1.6, 4.4.1.8
   H2O + Cystathionine → Pyruvate + NH3 + Homocysteine  (cytosol)
   Genes: NOEMGP_01710

15. L-serine hydro-lyase (adding homocysteine; L-cystathionine-forming), EC 4.2.1.22, 4.2.1.21
   L-Serine + Homocysteine ⇌ H2O + (2R)-2-azaniumyl-4-{[(2R)-2-azaniumyl-2-carboxylatoethyl]sulfanyl}butanoate  (cytosol)
   Genes: NOEMGP_05160 or NOEMGP_13155

16. L-cystathionine L-homocysteine-lyase (deaminating; pyruvate-forming), EC 4.4.1.13, 4.4.1.6, 4.4.1.8
   H2O + (2R)-2-azaniumyl-4-{[(2R)-2-azaniumyl-2-carboxylatoethyl]sulfanyl}butanoate → Pyruvate + NH3 + Homocysteine  (cytosol)
   Genes: NOEMGP_01710

17. Selenocystathionine L-homocysteine-lyase (deaminating), EC 4.4.1.13, 4.4.1.6, 4.4.1.8
   H2O + Selenocystathionine → Pyruvate + NH3 + Selenohomocysteine  (cytosol)
   Genes: NOEMGP_01710

18. L-Serine hydro-lyase (adding homocysteine), EC 4.2.1.22, 4.2.1.21
   L-Serine + Selenohomocysteine ⇌ H2O + Selenocystathionine  (cytosol)
   Genes: NOEMGP_05160 or NOEMGP_13155

19. O-phosphorylhomoserine:selenocysteine Se-(3-amino-3-carboxypropyl)transferase, EC 2.5.1.48
   Selenocysteine + O-Phosphorylhomoserine ⇌ Phosphate + H+ + Selenocystathionine  (cytosol)
   Genes: NOEMGP_01710

20. O-succinylhomoserine lyase (methanethiol), EC 2.5.1.48
   MTTL + O-Succinyl-L-homoserine → H+ + L-Methionine + Succinate  (cytosol)
   Genes: NOEMGP_01710

21. O-phosphorylhomoserine:selenocysteine Se-(3-amino-3-carboxypropyl)transferase, EC 2.5.1.48
   O-Phospho-L-homoserine + Selenocysteine → Phosphate + Selenocystathionine  (cytosol)
   Genes: NOEMGP_01710

22. S-Alkyl-L-cysteine alkylthiol-lyase (deaminating), EC 4.4.1.13, 4.4.1.6, 4.4.1.8
   H2O + H+ + S-Alkyl-L-cysteine → Pyruvate + NH3 + Alkyl thiol  (cytosol)
   Genes: NOEMGP_01710

23. RS-CH2-CH(NH3+)COO- thiol-lyase (deaminating), EC 4.4.1.13, 4.4.1.6, 4.4.1.8
   H2O + H+ + S-Aryl-L-cysteine → Pyruvate + NH3 + RSH  (cytosol)
   Genes: NOEMGP_01710

24. 2-Aminobut-2-enoate aminohydrolase (spontaneous), EC 4.4.1.2
   H2O + 2-Aminobut-2-enoate → NH3 + 2-Oxobutyrate  (cytosol)
   Genes: NOEMGP_01710

Subsystem: homocysteine and cysteine interconversion